# Sulfur relay system - Synechococcus elongatus UTEX 2973
KEGG pathway syu04122
Organism: Synechococcus elongatus UTEX 2973 (Prokaryotes > Bacteria > Cyanobacteriota > Synechococcus)
Genes are placed on KEGG's reference pathway by orthology. The organism may not use every step.
Class: Genetic Information Processing > Folding, sorting and degradation

## Interactions and regulation (reference wiring, genes placed by orthology)
  Key: -> activation, -| inhibition, => induced expression, =| repressed expression, --- binding, -+- dissociation, ..> indirect effect, -/- lost interaction, ... state change.
  M744_06780 [iscS]/M744_03415 [iscS] -> M744_08040 [TST]/M744_04110 [TST]
  M744_07575 [moaD] --- M744_02270 [moeZR]
  M744_07575 [moaD] -> M744_10210 [MOCS2B]
  M744_06780 [iscS]/M744_03415 [iscS] -> M744_02270 [moeZR]

## Genes
  M744_06780: cysteine desulfurase [K04487; EC 2.8.1.7]
  M744_03415: cysteine desulfurase [K04487; EC 2.8.1.7]
  M744_08040: thiosulfate sulfurtransferase [K01011; EC 2.8.1.1, 2.8.1.2]
  M744_04110: 3-mercaptopyruvate sulfurtransferase [K01011; EC 2.8.1.1, 2.8.1.2]
  M744_08550: thiouridylase [K00566; EC 2.8.1.13]
  M744_10210: molybdopterin synthase [K03635; EC 2.8.1.12]
  moaA (M744_10215): molybdenum cofactor biosynthesis protein A [K03639; EC 4.1.99.22]
  M744_07575: thiamine biosynthesis protein ThiS [K03636]
  M744_02270: molybdenum cofactor biosynthesis protein MoeB [K21147; EC 2.7.7.80, 2.7.7.-, 2.8.1.11, 2.8.1.-]
  M744_11390: hypothetical protein [K03154]
